A KEGG organism pathway
Organism: Palleronia sp. THAF1 (Prokaryotes > Bacteria > Alphaproteobacteria > Palleronia) (part 6 of 8)
Derived from the reference map by orthology, which does not show that the pathway is active here.

Further reactions
* Hydrogen sulfide <=> Sulfur. Hydrogen sulfide + 2 Ferricytochrome c <=> Sulfur + 2 Ferrocytochrome c + 2 H+ (R09499, EC 1.8.2.3). Catalysed by sulfide dehydrogenase [flavocytochrome c] flavoprotein chain: fccB (FIU81_10265).
* 2-Oxoadipate <=> Glutaryl-CoA. 2-Oxoadipate + CoA + NAD+ <=> Glutaryl-CoA + CO2 + NADH + H+ (R01933, EC 1.2.1.-). Catalysed by dihydrolipoyl dehydrogenase: lpd3, lpdA; 2-oxoglutarate dehydrogenase E2 component (dihydrolipoamide succinyltransferase): sucB.
* Malonyl-[acyl-carrier protein] + Hexadecanoyl-[acp] <=> 3-Oxostearoyl-[acp]. Hexadecanoyl-[acp] + Malonyl-[acyl-carrier protein] <=> 3-Oxostearoyl-[acp] + Acyl-carrier protein + CO2 (R07762, EC 2.3.1.179, 2.3.1.41). Catalysed by 3-oxoacyl-[acyl-carrier-protein] synthase I: fabB; 3-oxoacyl-[acyl-carrier-protein] synthase II: fabF1.
* 3-Oxostearoyl-[acp] <=> (3R)-3-Hydroxyoctadecanoyl-[acyl-carrier protein]. 3-Oxostearoyl-[acp] + NADPH + H+ <=> (3R)-3-Hydroxyoctadecanoyl-[acyl-carrier protein] + NADP+ (R07763, EC 1.1.1.100). Catalysed by 3-oxoacyl-[acyl-carrier protein] reductase: fabG3, ywfH, fabG4, fabG5.
* (3R)-3-Hydroxyoctadecanoyl-[acyl-carrier protein] <=> (2E)-Octadecenoyl-[acp]. (3R)-3-Hydroxyoctadecanoyl-[acyl-carrier protein] <=> (2E)-Octadecenoyl-[acp] + H2O (R07764, EC 2.3.1.-, 4.2.1.-). Catalysed by 3-hydroxyacyl-[acyl-carrier-protein] dehydratase: fabZ.
* (2E)-Octadecenoyl-[acp] <=> Octadecanoyl-[acyl-carrier protein]. (2E)-Octadecenoyl-[acp] + NADH + H+ <=> Octadecanoyl-[acyl-carrier protein] + NAD+ (R07765, EC 1.3.1.9). Catalysed by enoyl-[acyl-carrier protein] reductase I: fabI1, fabI2.
* Retinol <=> Retinal. Retinol + NAD+ <=> Retinal + NADH + H+ (R02124, EC 1.1.1.1). Catalysed by S-(hydroxymethyl)glutathione dehydrogenase / alcohol dehydrogenase: flhA1 (FIU81_15585).
* CoA <=> Acyl-carrier protein. CoA + Apo-[acyl-carrier protein] <=> Adenosine 3',5'-bisphosphate + Acyl-carrier protein (R01625, EC 2.7.8.7). Catalysed by holo-[acyl-carrier protein] synthase: acpS (FIU81_13950).
* Pantetheine 4'-phosphate <=> Dephospho-CoA. Dephospho-CoA + H2O <=> Pantetheine 4'-phosphate + AMP (R03036, EC 3.6.1.9). Catalysed by nucleoside triphosphate diphosphatase: mazG (FIU81_10705).
* Acetoacetyl-CoA <=> Acetoacetate. Succinyl-CoA + Acetoacetate <=> Succinate + Acetoacetyl-CoA (R00410, EC 2.8.3.5). Catalysed by 3-oxoacid CoA-transferase subunit A: scoA (FIU81_01870); 3-oxoacid CoA-transferase subunit B: scoB (FIU81_01865).
* Acetoacetyl-CoA <=> (S)-3-Hydroxybutanoyl-CoA. (S)-3-Hydroxybutanoyl-CoA + NADP+ <=> Acetoacetyl-CoA + NADPH + H+ (R01976, EC 1.1.1.157). Catalysed by 3-hydroxybutyryl-CoA dehydrogenase: fadB2, mmgB.
* (S)-3-Hydroxybutanoyl-CoA <=> (R)-3-Hydroxybutanoyl-CoA (R03276, EC 5.1.2.3). Catalysed by 3-hydroxyacyl-CoA dehydrogenase / enoyl-CoA hydratase / 3-hydroxybutyryl-CoA epimerase: fadJ1.
* (R)-3-Hydroxybutanoyl-CoA <=> Poly-beta-hydroxybutyrate. n (R)-3-Hydroxybutanoyl-CoA <=> Poly-beta-hydroxybutyrate + n CoA (R04254, EC 2.3.1.304). Catalysed by poly[(R)-3-hydroxyalkanoate] polymerase subunit PhaC: phbC (FIU81_11995).
* Poly-beta-hydroxybutyrate <=> (R)-3-((R)-3-Hydroxybutanoyloxy)butanoate. Poly-beta-hydroxybutyrate + H2O <=> Poly[(R)-3-hydroxybutanoate]x + (R)-3-((R)-3-Hydroxybutanoyloxy)butanoate (R05118, EC 3.1.1.75). Catalysed by poly(3-hydroxybutyrate) depolymerase: FIU81_12000.
* 3-Oxopropanoate <=> beta-Alanine. L-Alanine + 3-Oxopropanoate <=> Pyruvate + beta-Alanine (R00907, EC 2.6.1.18). Catalysed by beta-alanine--pyruvate transaminase: FIU81_15535.
* Methylmalonate <=> (R)-Methylmalonyl-CoA. Methylmalonate + CoA + ATP <=> (R)-Methylmalonyl-CoA + AMP + Diphosphate (R03383, EC 6.2.1.-). Catalysed by malonyl-CoA/methylmalonyl-CoA synthetase: lcfB3 (FIU81_05060).
* Propanoyl-CoA <=> 2-Methylacetoacetyl-CoA. Propanoyl-CoA + Acetyl-CoA <=> CoA + 2-Methylacetoacetyl-CoA (R00927, EC 2.3.1.16). Catalysed by acetyl-CoA acyltransferase: fadA2, fadA3.
* 2,5-Dichloro-4-oxohex-2-enedioate <=> 2,5-Dichloro-carboxymethylenebut-2-en-4-olide. 2,5-Dichloro-carboxymethylenebut-2-en-4-olide + H2O <=> 2,5-Dichloro-4-oxohex-2-enedioate (R06835, EC 3.1.1.45). Catalysed by carboxymethylenebutenolidase: clcD (FIU81_07205).
* L-Glutamate <=> L-Glutamine. L-Glutamine + H2O <=> L-Glutamate + Ammonia (R00256, EC 3.5.1.2, 6.3.5.5). Catalysed by glutaminase: glsA (FIU81_12395); carbamoyl-phosphate synthase large subunit: carB, FIU81_16750; carbamoyl-phosphate synthase small subunit: carA; phosphoribosylformylglycinamidine synthase subunit PurQ / glutaminase: purQ.
* L-Glutamate <=> D-Glutamate (R00260, EC 5.1.1.3). Catalysed by glutamate racemase: murI (FIU81_05980).
* 2-Oxoglutarate <=> L-Glutamate. 2 L-Glutamate + NADP+ <=> L-Glutamine + 2-Oxoglutarate + NADPH + H+ (R00114, EC 1.4.1.13). Catalysed by glutamate synthase (NADPH) large chain: gltB; glutamate synthase (NADPH) small chain: gltD.
* L-Glutamate <=> (S)-1-Pyrroline-5-carboxylate. (S)-1-Pyrroline-5-carboxylate + NAD+ + 2 H2O <=> L-Glutamate + NADH + H+ (R00707, EC 1.2.1.88). Catalysed by RHH-type transcriptional regulator, proline utilization regulon repressor / proline dehydrogenase / delta 1-pyrroline-5-carboxylate dehydrogenase: putA.
* Glyoxylate <=> Glycolate. Glycolate + NADP+ <=> Glyoxylate + NADPH + H+ (R00465, EC 1.1.1.79). Catalysed by glyoxylate/hydroxypyruvate reductase: ghrA.
* (4R)-4-Hydroxy-2-oxoglutarate <=> L-erythro-4-Hydroxyglutamate. L-erythro-4-Hydroxyglutamate + 2-Oxoglutarate <=> (4R)-4-Hydroxy-2-oxoglutarate + L-Glutamate (R05052, EC 2.6.1.1). Catalysed by aspartate aminotransferase: FIU81_15925; aspartate aminotransferase: tyrB.
* L-erythro-4-Hydroxyglutamate <=> L-1-Pyrroline-3-hydroxy-5-carboxylate. L-1-Pyrroline-3-hydroxy-5-carboxylate + NAD+ + 2 H2O <=> L-erythro-4-Hydroxyglutamate + NADH + H+ (R04444, EC 1.2.1.88). Catalysed by RHH-type transcriptional regulator, proline utilization regulon repressor / proline dehydrogenase / delta 1-pyrroline-5-carboxylate dehydrogenase: putA.
* L-erythro-4-Hydroxyglutamate <=> L-1-Pyrroline-3-hydroxy-5-carboxylate. L-1-Pyrroline-3-hydroxy-5-carboxylate + NADP+ + 2 H2O <=> L-erythro-4-Hydroxyglutamate + NADPH + H+ (R04445, EC 1.2.1.88). Catalysed by RHH-type transcriptional regulator, proline utilization regulon repressor / proline dehydrogenase / delta 1-pyrroline-5-carboxylate dehydrogenase: putA.
* L-erythro-4-Hydroxyglutamate <=> L-4-Hydroxyglutamate semialdehyde. L-erythro-4-Hydroxyglutamate + NADH + H+ <=> L-4-Hydroxyglutamate semialdehyde + NAD+ + H2O (R05051, EC 1.2.1.88). Catalysed by RHH-type transcriptional regulator, proline utilization regulon repressor / proline dehydrogenase / delta 1-pyrroline-5-carboxylate dehydrogenase: putA.
* (4R)-4-Hydroxy-2-oxoglutarate <=> L-erythro-4-Hydroxyglutamate. D-Aspartate + (4R)-4-Hydroxy-2-oxoglutarate <=> Oxaloacetate + L-erythro-4-Hydroxyglutamate (R05053, EC 2.6.1.21). Catalysed by D-alanine transaminase: dat (FIU81_15105).
* Glyoxylate <=> Glycolate. Glycolate + Acceptor <=> Glyoxylate + Reduced acceptor (R00476, EC 1.1.99.14). Catalysed by glycolate dehydrogenase FAD-linked subunit: FIU81_02295; glycolate dehydrogenase FAD-binding subunit: FIU81_02300; glycolate dehydrogenase iron-sulfur subunit: lutA.
* L-Serine + Glyoxylate <=> Glycine + Hydroxypyruvate. L-Serine + Pyruvate <=> Hydroxypyruvate + L-Alanine (R00585, EC 2.6.1.51). Catalysed by alanine-glyoxylate transaminase / serine-glyoxylate transaminase / serine-pyruvate transaminase: FIU81_10195.
* Hydroxypyruvate <=> 2-Hydroxy-3-oxopropanoate (R01394, EC 5.3.1.22). Catalysed by hydroxypyruvate isomerase: ygbM1 (FIU81_02600).
* Glycine <=> L-Threonine. L-Threonine <=> Glycine + Acetaldehyde (R00751, EC 4.1.2.48). Catalysed by threonine aldolase: ltaE (FIU81_13180).
* Pyruvate <=> (S)-Lactate. (S)-Lactate + 2 Ferricytochrome c <=> Pyruvate + 2 Ferrocytochrome c + 2 H+ (R00196, EC 1.1.2.3). Catalysed by L-lactate dehydrogenase (cytochrome): lldD (FIU81_12225).
* Acetate <=> Acetyl adenylate. ATP + Acetate <=> Diphosphate + Acetyl adenylate (R00316, EC 6.2.1.1). Catalysed by acetyl-CoA synthetase: acsA1, acsA2.
* Acetyl adenylate <=> Acetyl-CoA. Acetyl adenylate + CoA <=> AMP + Acetyl-CoA (R00236, EC 6.2.1.1). Catalysed by acetyl-CoA synthetase: acsA1, acsA2.
* Acetaldehyde <=> Acetate. Acetaldehyde + NAD+ + H2O <=> Acetate + NADH + H+ (R00710, EC 1.2.1.3). Catalysed by aldehyde dehydrogenase (NAD+): aldA.
* Methylphosphonate <=> alpha-D-Ribose 1-methylphosphonate 5-triphosphate. ATP + Methylphosphonate <=> alpha-D-Ribose 1-methylphosphonate 5-triphosphate + Adenine (R10185, EC 2.7.8.37). Catalysed by alpha-D-ribose 1-methylphosphonate 5-triphosphate synthase subunit PhnL: phnL (FIU81_12815); alpha-D-ribose 1-methylphosphonate 5-triphosphate synthase subunit PhnI: phnI (FIU81_12840); alpha-D-ribose 1-methylphosphonate 5-triphosphate synthase subunit PhnH: phnH (FIU81_12845); alpha-D-ribose 1-methylphosphonate 5-triphosphate synthase subunit PhnG: phnG (FIU81_12850).
* alpha-D-Ribose 1-methylphosphonate 5-triphosphate <=> alpha-D-Ribose 1-methylphosphonate 5-phosphate. alpha-D-Ribose 1-methylphosphonate 5-triphosphate + H2O <=> alpha-D-Ribose 1-methylphosphonate 5-phosphate + Diphosphate (R10186, EC 3.6.1.63). Catalysed by alpha-D-ribose 1-methylphosphonate 5-triphosphate diphosphatase: phnM (FIU81_12800).
* alpha-D-Ribose 1-methylphosphonate 5-phosphate <=> alpha-D-Ribose 1,2-cyclic phosphate 5-phosphate. alpha-D-Ribose 1-methylphosphonate 5-phosphate + S-Adenosyl-L-methionine + Reduced acceptor <=> alpha-D-Ribose 1,2-cyclic phosphate 5-phosphate + Methane + L-Methionine + 5'-Deoxyadenosine + Acceptor (R10204, EC 4.7.1.1). Catalysed by alpha-D-ribose 1-methylphosphonate 5-phosphate C-P lyase: phnJ (FIU81_12835).
* alpha-D-Ribose 1,2-cyclic phosphate 5-phosphate <=> D-Ribose 1,5-bisphosphate. alpha-D-Ribose 1,2-cyclic phosphate 5-phosphate + H2O <=> D-Ribose 1,5-bisphosphate (R10205, EC 3.1.4.55). Catalysed by phosphoribosyl 1,2-cyclic phosphate phosphodiesterase: FIU81_04510.
* D-Ribose 1,5-bisphosphate <=> 5-Phospho-alpha-D-ribose 1-diphosphate. D-Ribose 1,5-bisphosphate + ATP <=> 5-Phospho-alpha-D-ribose 1-diphosphate + ADP (R06836, EC 2.7.4.23). Catalysed by ribose 1,5-bisphosphokinase: phnN (FIU81_12810).
* Pyruvate <=> (R)-Lactate. (R)-Lactate + 2 Ferricytochrome c <=> Pyruvate + 2 Ferrocytochrome c + 2 H+ (R00197, EC 1.1.2.4). Catalysed by D-lactate dehydrogenase (cytochrome): FIU81_13385.
* Acetyl phosphate <=> Acetate. Acetyl phosphate + H2O <=> Acetate + Orthophosphate (R00317, EC 3.6.1.7). Catalysed by acylphosphatase: acyP (FIU81_12140).
* Pyruvate <=> Acetyl-CoA. Pyruvate + CoA + NAD+ <=> Acetyl-CoA + CO2 + NADH + H+ (R00209, EC 1.2.1.104). Catalysed by pyruvate dehydrogenase E1 component: aceE (FIU81_09710); dihydrolipoyl dehydrogenase: lpd3, lpdA; pyruvate dehydrogenase E2 component (dihydrolipoyllysine-residue acetyltransferase): aceF (FIU81_09705).
* Pyruvate <=> L-Cysteine. L-Cysteine + H2O <=> Hydrogen sulfide + Pyruvate + Ammonia (R00782, EC 4.4.1.13). Catalysed by cysteine-S-conjugate beta-lyase: patB.
* L-Cystine <=> Thiocysteine. L-Cystine + H2O <=> Pyruvate + Ammonia + Thiocysteine (R02408, EC 4.4.1.13). Catalysed by cysteine-S-conjugate beta-lyase: patB.
* L-Cysteate <=> 3-Sulfopyruvate. L-Cysteate + 2-Oxoglutarate <=> 3-Sulfopyruvate + L-Glutamate (R02433, EC 2.6.1.1). Catalysed by aspartate aminotransferase: FIU81_15925; aspartate aminotransferase: tyrB.
* Pyruvate <=> D-Alanine. D-Alanine + 2-Oxoglutarate <=> Pyruvate + D-Glutamate (R01148, EC 2.6.1.21). Catalysed by D-alanine transaminase: dat.
* D-Alanine <=> D-Alanyl-D-alanine. ATP + 2 D-Alanine <=> ADP + Orthophosphate + D-Alanyl-D-alanine (R01150, EC 6.3.2.4). Catalysed by D-alanine-D-alanine ligase: ddlB (FIU81_11385).
* Pyruvate <=> D-Alanine. D-Amino acid + Pyruvate <=> 2-Oxo acid + D-Alanine (R01344, EC 2.6.1.21). Catalysed by D-alanine transaminase: dat.
* Pyruvate <=> Mercaptopyruvate. Mercaptopyruvate + Thioredoxin <=> Hydrogen sulfide + Pyruvate + Thioredoxin disulfide (R03105, EC 2.8.1.2). Catalysed by thiosulfate/3-mercaptopyruvate sulfurtransferase: rhdA1 (FIU81_04305), sseA (FIU81_15340).
* 3-Sulfinylpyruvate <=> 3-Sulfino-L-alanine. 3-Sulfino-L-alanine + 2-Oxoglutarate <=> 3-Sulfinylpyruvate + L-Glutamate (R02619, EC 2.6.1.1). Catalysed by aspartate aminotransferase: FIU81_15925; aspartate aminotransferase: tyrB.
* L-Cysteine + [Enzyme]-cysteine <=> [Enzyme]-S-sulfanylcysteine. [Enzyme]-cysteine + L-Cysteine <=> [Enzyme]-S-sulfanylcysteine + L-Alanine (R07460, EC 2.8.1.7). Catalysed by cysteine desulfurase: nifS (FIU81_07640).
* Mercaptopyruvate <=> L-Cysteine. L-Cysteine + 2-Oxoglutarate <=> Mercaptopyruvate + Glutamate (R00896, EC 2.6.1.1). Catalysed by aspartate aminotransferase: FIU81_15925; aspartate aminotransferase: tyrB.
* Phosphoenolpyruvate <=> Pyruvate. Nucleoside triphosphate + Pyruvate <=> NDP + Phosphoenolpyruvate (R02320, EC 2.7.1.40). Catalysed by pyruvate kinase: ttuE.
* Glyoxylate <=> Glycolate. Glycolate + NAD+ <=> Glyoxylate + NADH + H+ (R00717, EC 1.1.1.26). Catalysed by glyoxylate reductase: FIU81_13020.
* 2-Oxoglutarate <=> Succinyl-CoA. 2-Oxoglutarate + CoA + NAD+ <=> Succinyl-CoA + CO2 + NADH + H+ (R08549, EC 1.2.1.105). Catalysed by 2-oxoglutarate dehydrogenase E1 component: sucA; dihydrolipoyl dehydrogenase: lpd3, lpdA; 2-oxoglutarate dehydrogenase E2 component (dihydrolipoamide succinyltransferase): sucB.
* D-Glutamate <=> D-Glutamine. D-Glutamine + H2O <=> D-Glutamate + Ammonia (R01579, EC 3.5.1.2). Catalysed by glutaminase: glsA; phosphoribosylformylglycinamidine synthase subunit PurQ / glutaminase: purQ.
* (3S)-Citramalyl-CoA <=> (S)-2-Methylmalate. Succinyl-CoA + (S)-2-Methylmalate <=> Succinate + (3S)-Citramalyl-CoA (R03154, EC 2.8.3.22). Catalysed by itaconate CoA-transferase: bbsF (FIU81_05545).
* Long-chain acyl-[acyl-carrier protein] <=> 5'-Methylthioadenosine. Acyl-[acyl-carrier protein] + S-Adenosyl-L-methionine <=> Acyl-carrier protein + 5'-Methylthioadenosine + N-Acyl-L-homoserine lactone (R08940, EC 2.3.1.184). Catalysed by acyl homoserine lactone synthase: bjaI (FIU81_04200).
* Succinate semialdehyde <=> 2,4-Dihydroxyhept-2-enedioate. Succinate semialdehyde + Pyruvate <=> 2,4-Dihydroxyhept-2-enedioate (R01647, EC 4.1.2.52). Catalysed by 4-hydroxy-2-oxoheptanedioate aldolase: hpcH (FIU81_13315).
* 2-Methylpropanoyl-CoA <=> 2-Methylprop-2-enoyl-CoA. 2-Methylpropanoyl-CoA + Acceptor <=> 2-Methylprop-2-enoyl-CoA + Reduced acceptor (R02661, EC 1.3.8.7). Catalysed by acyl-CoA dehydrogenase: bbsG, acdA3, mmgC2.
* 2-Methylprop-2-enoyl-CoA <=> (S)-3-Hydroxyisobutyryl-CoA. 2-Methylprop-2-enoyl-CoA + H2O <=> (S)-3-Hydroxyisobutyryl-CoA (R04224, EC 4.2.1.17). Catalysed by 3-hydroxyacyl-CoA dehydrogenase / enoyl-CoA hydratase / 3-hydroxybutyryl-CoA epimerase: fadJ1.
* (S)-3-Hydroxyisobutyrate <=> (S)-Methylmalonate semialdehyde. (S)-3-Hydroxyisobutyrate + NAD+ <=> (S)-Methylmalonate semialdehyde + NADH + H+ (R05066, EC 1.1.1.31). Catalysed by 3-hydroxyisobutyrate dehydrogenase: garR1 (FIU81_07705), mmsB (FIU81_10785).
* (S)-Methylmalonate semialdehyde <=> Propanoyl-CoA. (S)-Methylmalonate semialdehyde + CoA + NAD+ <=> Propanoyl-CoA + CO2 + NADH + H+ (R00935, EC 1.2.1.27). Catalysed by malonate-semialdehyde dehydrogenase (acetylating) / methylmalonate-semialdehyde dehydrogenase: mmsA.
* (S)-Methylmalonate semialdehyde <=> Methylmalonate. (S)-Methylmalonate semialdehyde + NAD+ + H2O <=> Methylmalonate + NADH + H+ (R03869, EC 1.2.1.3). Catalysed by aldehyde dehydrogenase (NAD+): aldA.
* (S)-Methylmalonate semialdehyde <=> L-3-Aminoisobutanoate. L-Alanine + (S)-Methylmalonate semialdehyde <=> Pyruvate + L-3-Aminoisobutanoate (R04187, EC 2.6.1.18). Catalysed by beta-alanine--pyruvate transaminase: FIU81_15535.
* D-Phenylalanine <=> Phenylpyruvate. D-Phenylalanine + 2-Oxoglutarate <=> Phenylpyruvate + D-Glutamate (R01582, EC 2.6.1.21). Catalysed by D-alanine transaminase: dat.
* 3-Fumarylpyruvate <=> Fumarate + Pyruvate. 3-Fumarylpyruvate + H2O <=> Fumarate + Pyruvate (R01085, EC 3.7.1.20). Catalysed by fumarylpyruvate hydrolase: nagK (FIU81_05855).
* L-Phenylalanine <=> 2-Phenylacetamide. L-Phenylalanine + Oxygen <=> 2-Phenylacetamide + CO2 (R00698, EC 1.11.1.21). Catalysed by catalase-peroxidase: katG (FIU81_12515).
* Mandelonitrile <=> Prunasin. Prunasin + H2O <=> Mandelonitrile + D-Glucose (R02558, EC 3.2.1.21). Catalysed by beta-glucosidase: bglA (FIU81_10925).
* Prunasin <=> Amygdalin. Prunasin + D-Glucose <=> Amygdalin + H2O (R02985, EC 3.2.1.21). Catalysed by beta-glucosidase: bglA.
* Quercetin <=> Isoquercitrin. Isoquercitrin + H2O <=> Quercetin + beta-D-Glucose (R13065, EC 3.2.1.21). Catalysed by beta-glucosidase: bglA.
* 4-Coumaryl alcohol <=> p-Hydroxyphenyl lignin (R04007, EC 1.11.1.21). Catalysed by catalase-peroxidase: katG.
* Coniferyl alcohol <=> Guaiacyl lignin (R02596, EC 1.11.1.21). Catalysed by catalase-peroxidase: katG.
* Sinapyl alcohol <=> Syringyl lignin (R03919, EC 1.11.1.21). Catalysed by catalase-peroxidase: katG.
* Itaconate <=> Itaconyl-CoA. ATP + Itaconate + CoA <=> ADP + Orthophosphate + Itaconyl-CoA (R02404, EC 6.2.1.5). Catalysed by succinyl-CoA synthetase alpha subunit: sucD; succinyl-CoA synthetase beta subunit: sucC.
* Itaconate <=> Itaconyl-CoA. Succinyl-CoA + Itaconate <=> Succinate + Itaconyl-CoA (R02407, EC 2.8.3.-). Catalysed by itaconate CoA-transferase: bbsF.
* 2-Deoxy-5-keto-D-gluconic acid 6-phosphate <=> 2-Deoxy-5-keto-D-gluconic acid. 2-Deoxy-5-keto-D-gluconic acid + ATP <=> 2-Deoxy-5-keto-D-gluconic acid 6-phosphate + ADP (R05661, EC 2.7.1.92). Catalysed by 5-dehydro-2-deoxygluconokinase: iolC1 (FIU81_02565).
* GTP <=> GMP. GTP + H2O <=> GMP + Diphosphate (R00426, EC 3.6.1.9). Catalysed by nucleoside triphosphate diphosphatase: mazG.
* GTP <=> Guanosine 3'-diphosphate 5'-triphosphate. ATP + GTP <=> AMP + Guanosine 3'-diphosphate 5'-triphosphate (R00429, EC 2.7.6.5). Catalysed by GTP diphosphokinase / guanosine-3',5'-bis(diphosphate) 3'-diphosphatase: rsh (FIU81_02665).
* Guanosine 3'-diphosphate 5'-triphosphate <=> Guanosine 3',5'-bis(diphosphate). Guanosine 3'-diphosphate 5'-triphosphate + H2O <=> Guanosine 3',5'-bis(diphosphate) + Orthophosphate (R03409, EC 3.6.1.11, 3.6.1.40). Catalysed by exopolyphosphatase / guanosine-5'-triphosphate,3'-diphosphate pyrophosphatase: gppA1 (FIU81_09235), gppA2 (FIU81_11710).
* Guanosine 3',5'-bis(diphosphate) <=> GDP. Guanosine 3',5'-bis(diphosphate) + H2O <=> GDP + Diphosphate (R00336, EC 3.1.7.2). Catalysed by GTP diphosphokinase / guanosine-3',5'-bis(diphosphate) 3'-diphosphatase: rsh.
* GDP <=> GTP. GTP + Pyruvate <=> GDP + Phosphoenolpyruvate (R00430, EC 2.7.1.40). Catalysed by pyruvate kinase: ttuE.
* Guanine <=> GMP. GMP + Diphosphate <=> Guanine + 5-Phospho-alpha-D-ribose 1-diphosphate (R01229, EC 2.4.2.22, 2.4.2.8). Catalysed by hypoxanthine phosphoribosyltransferase: hpt (FIU81_07855); xanthine phosphoribosyltransferase: gpt (FIU81_06935).
* Xanthine <=> Xanthosine 5'-phosphate. Xanthosine 5'-phosphate + Diphosphate <=> Xanthine + 5-Phospho-alpha-D-ribose 1-diphosphate (R02142, EC 2.4.2.22, 2.4.2.8). Catalysed by hypoxanthine phosphoribosyltransferase: hpt; xanthine phosphoribosyltransferase: gpt.
* Xanthosine 5'-phosphate <=> Xanthosine. Xanthosine 5'-phosphate + H2O <=> Xanthosine + Orthophosphate (R02719, EC 3.1.3.5). Catalysed by 5'/3'-nucleotidase: surE; 5'-nucleotidase / UDP-sugar diphosphatase: yfkN1.
* Xanthosine <=> Xanthine. Xanthosine + Orthophosphate <=> Xanthine + alpha-D-Ribose 1-phosphate (R02297, EC 2.4.2.1). Catalysed by purine-nucleoside phosphorylase: punA.
* dGTP <=> dGMP. dGTP + H2O <=> dGMP + Diphosphate (R01855, EC 3.6.1.-). Catalysed by XTP/dITP diphosphohydrolase: FIU81_15905.
* dGTP <=> Deoxyguanosine. dGTP + H2O <=> Deoxyguanosine + Triphosphate (R01856, EC 3.1.5.1). Catalysed by dGTPase: dgt (FIU81_09765).
* Deoxyguanosine <=> dGMP. dGMP + H2O <=> Deoxyguanosine + Orthophosphate (R01968, EC 3.1.3.5, 3.1.3.89). Catalysed by 5'/3'-nucleotidase: surE; 5'-nucleotidase: FIU81_15730; 5'-nucleotidase / UDP-sugar diphosphatase: yfkN1.
* Deoxyguanosine <=> Guanine. Deoxyguanosine + Orthophosphate <=> Guanine + 2-Deoxy-D-ribose 1-phosphate (R01969, EC 2.4.2.1). Catalysed by purine-nucleoside phosphorylase: punA.
* Tetrahydrofolate <=> 10-Formyltetrahydrofolate. 10-Formyltetrahydrofolate + H2O <=> Formate + Tetrahydrofolate (R00944, EC 3.5.1.10). Catalysed by formyltetrahydrofolate deformylase: purU (FIU81_06800).
* Folinic acid <=> 5,10-Methenyltetrahydrofolate. ATP + Folinic acid + H+ <=> ADP + Orthophosphate + 5,10-Methenyltetrahydrofolate (R02301, EC 6.3.3.2). Catalysed by 5-formyltetrahydrofolate cyclo-ligase: FIU81_04720.
* Tetrahydrofolate <=> 10-Formyltetrahydrofolate. L-Methionyl-tRNA + 10-Formyltetrahydrofolate <=> Tetrahydrofolate + N-Formylmethionyl-tRNA (R03940, EC 2.1.2.9). Catalysed by methionyl-tRNA formyltransferase: fmt (FIU81_13665), arnA (FIU81_16755).
* Tetrahydrofolate <=> 5,10-Methenyltetrahydrofolate. 5'-Phosphoribosylglycinamide + 5,10-Methenyltetrahydrofolate + H2O <=> 5'-Phosphoribosyl-N-formylglycinamide + Tetrahydrofolate (R04326, EC 2.1.2.2). Catalysed by phosphoribosylglycinamide formyltransferase 1: purN.
* L-Methionine <=> Methanethiol. O-Acetyl-L-homoserine + Methanethiol <=> L-Methionine + Acetate (R00651, EC 2.5.1.49). Catalysed by O-acetylhomoserine (thiol)-lyase: mdeA (FIU81_08145).
* Thiosulfate <=> Sulfite. Thiosulfate + Cyanide ion <=> Sulfite + Thiocyanate (R01931, EC 2.8.1.1). Catalysed by thiosulfate/3-mercaptopyruvate sulfurtransferase: rhdA1, sseA.
* AMP <=> Adenine. AMP + H2O <=> Adenine + D-Ribose 5-phosphate (R00182, EC 3.2.2.4). Catalysed by AMP nucleosidase: amn (FIU81_14930).
* Adenosine <=> Adenine. Adenosine + Orthophosphate <=> Adenine + alpha-D-Ribose 1-phosphate (R01561, EC 2.4.2.1). Catalysed by purine-nucleoside phosphorylase: punA; purine-nucleoside/S-methyl-5'-thioadenosine phosphorylase / adenosine deaminase: yfiH.
* AMP <=> Adenine. AMP + Diphosphate <=> Adenine + 5-Phospho-alpha-D-ribose 1-diphosphate (R00190, EC 2.4.2.7). Catalysed by adenine phosphoribosyltransferase: apt (FIU81_11965).
* ATP <=> AMP. ATP + H2O <=> AMP + Diphosphate (R00087, EC 3.6.1.9). Catalysed by nucleoside triphosphate diphosphatase: mazG.
* dATP <=> dADP. dATP + Pyruvate <=> dADP + Phosphoenolpyruvate (R01138, EC 2.7.1.40). Catalysed by pyruvate kinase: ttuE.
* dADP <=> dAMP. ATP + dAMP <=> ADP + dADP (R01547, EC 2.7.4.3). Catalysed by adenylate kinase: adk.
* dAMP <=> Deoxyadenosine. dAMP + H2O <=> Deoxyadenosine + Orthophosphate (R02088, EC 3.1.3.5, 3.1.3.89). Catalysed by 5'/3'-nucleotidase: surE; 5'-nucleotidase: FIU81_15730; 5'-nucleotidase / UDP-sugar diphosphatase: yfkN1.
* Deoxyadenosine <=> Deoxyinosine. Deoxyadenosine + H2O <=> Deoxyinosine + Ammonia (R02556, EC 3.5.4.4). Catalysed by adenosine deaminase: FIU81_01355.
* Deoxyadenosine <=> Adenine. Deoxyadenosine + Orthophosphate <=> Adenine + 2-Deoxy-D-ribose 1-phosphate (R02557, EC 2.4.2.1). Catalysed by purine-nucleoside phosphorylase: punA.
* Sulfite <=> Sulfate. Sulfite + Quinone + H2O <=> Sulfate + Hydroquinone (R11487, EC 1.8.5.6). Catalysed by sulfite dehydrogenase (quinone) subunit SoeA: ttrA (FIU81_03415); sulfite dehydrogenase (quinone) subunit SoeB: ttrB (FIU81_03410); sulfite dehydrogenase (quinone) subunit SoeC: FIU81_03405.
* L-Methionine <=> L-Methionine S-oxide. L-Methionine + Thioredoxin disulfide + H2O <=> L-Methionine S-oxide + Thioredoxin (R02025, EC 1.8.4.14). Catalysed by L-methionine (R)-S-oxide reductase: msrC (FIU81_14585).
* Cob(I)yrinate a,c diamide <=> Adenosyl cobyrinate a,c diamide. Cob(I)yrinate a,c diamide + ATP <=> Adenosyl cobyrinate a,c diamide + Triphosphate (R05220, EC 2.5.1.17). Catalysed by cob(I)alamin adenosyltransferase: FIU81_12940; cob(I)alamin adenosyltransferase: cobO.
* Phytyl diphosphate <=> Geranylgeranyl diphosphate. Geranylgeranyl diphosphate + 3 H+ + 3 NADPH <=> Phytyl diphosphate + 3 NADP+ (R02063, EC 1.3.1.83). Catalysed by geranylgeranyl diphosphate/geranylgeranyl-bacteriochlorophyllide a reductase: FIU81_13800.
* 1-(5'-Phosphoribosyl)-5-amino-4-imidazolecarboxamide <=> 5-Amino-4-imidazolecarboxyamide. 1-(5'-Phosphoribosyl)-5-amino-4-imidazolecarboxamide + Diphosphate <=> 5-Amino-4-imidazolecarboxyamide + 5-Phospho-alpha-D-ribose 1-diphosphate (R04378, EC 2.4.2.7). Catalysed by adenine phosphoribosyltransferase: apt.
* Hypoxanthine <=> Adenine. Adenine + H2O <=> Hypoxanthine + Ammonia (R01244, EC 3.5.4.2). Catalysed by adenine deaminase: ade (FIU81_11515).
* Hypoxanthine <=> Deoxyinosine. Deoxyinosine + Orthophosphate <=> Hypoxanthine + 2-Deoxy-D-ribose 1-phosphate (R02748, EC 2.4.2.1). Catalysed by purine-nucleoside phosphorylase: punA.
* IMP <=> Hypoxanthine. IMP + Diphosphate <=> Hypoxanthine + 5-Phospho-alpha-D-ribose 1-diphosphate (R01132, EC 2.4.2.8). Catalysed by hypoxanthine phosphoribosyltransferase: hpt.
* all-trans-Neurosporene <=> Chloroxanthin. all-trans-Neurosporene + H2O <=> Chloroxanthin (R07532, EC 4.2.1.131). Catalysed by carotenoid 1,2-hydratase: crtC.
* Chloroxanthin <=> 3,4-Dihydrospheroidene. Chloroxanthin + S-Adenosyl-L-methionine <=> 3,4-Dihydrospheroidene + S-Adenosyl-L-homocysteine (R07533, EC 2.1.1.210). Catalysed by demethylspheroidene O-methyltransferase: crtF.
* Chloroxanthin <=> Demethylspheroidene (R07534, EC 1.3.99.27). Catalysed by 1-hydroxycarotenoid 3,4-desaturase: crtD.
* Demethylspheroidene <=> Spheroidene. Demethylspheroidene + S-Adenosyl-L-methionine <=> Spheroidene + S-Adenosyl-L-homocysteine (R07535, EC 2.1.1.210). Catalysed by demethylspheroidene O-methyltransferase: crtF.
* Spheroidene <=> Hydroxyspheroidene. Spheroidene + H2O <=> Hydroxyspheroidene (R07536, EC 4.2.1.131). Catalysed by carotenoid 1,2-hydratase: crtC.
* Hydroxyspheroidene <=> Hydroxyspheroidenone. Hydroxyspheroidene + 2 Oxygen + 4 Reduced ferredoxin + 4 H+ <=> Hydroxyspheroidenone + 3 H2O + 4 Oxidized ferredoxin (R07538, EC 1.14.15.9). Catalysed by spheroidene monooxygenase: crtA (FIU81_16185).
* Spheroidene <=> Spheroidenone. Spheroidene + 2 Oxygen + 4 Reduced ferredoxin + 4 H+ <=> Spheroidenone + 3 H2O + 4 Oxidized ferredoxin (R07537, EC 1.14.15.9). Catalysed by spheroidene monooxygenase: crtA.
* Spheroidenone <=> Hydroxyspheroidenone. Spheroidenone + H2O <=> Hydroxyspheroidenone (R07539, EC 4.2.1.131). Catalysed by carotenoid 1,2-hydratase: crtC.
* Dimethylallyl diphosphate <=> tRNA containing 6-isopentenyladenosine. Dimethylallyl diphosphate + tRNA adenine <=> Diphosphate + tRNA containing 6-isopentenyladenosine (R01122, EC 2.5.1.75). Catalysed by tRNA dimethylallyltransferase: miaA (FIU81_09445).
* alpha-D-Glucose <=> D-Fructose (R00878, EC 5.3.1.5). Catalysed by xylose isomerase: xylA (FIU81_03670).
* D-Fructose <=> D-Fructose 6-phosphate. ATP + D-Fructose <=> ADP + D-Fructose 6-phosphate (R00760, EC 2.7.1.4). Catalysed by fructokinase: kdgK2 (FIU81_11585).
* D-Fructose 1-phosphate <=> Glycerone phosphate. D-Fructose 1-phosphate <=> Glycerone phosphate + D-Glyceraldehyde (R02568, EC 4.1.2.13). Catalysed by fructose-bisphosphate aldolase, class I: fbaB.
* D-Mannose <=> D-Mannose 6-phosphate. Protein N(pi)-phospho-L-histidine + D-Mannose <=> Protein histidine + D-Mannose 6-phosphate (R02630, EC 2.7.1.191). Catalysed by mannose PTS system EIIA component: manX (FIU81_12975).
* alpha-D-Glucose <=> beta-D-Glucose (R01602, EC 5.1.3.3). Catalysed by aldose 1-epimerase: mro, FIU81_09085.
* beta-D-Glucose <=> beta-D-Glucose 6-phosphate. ATP + beta-D-Glucose <=> ADP + beta-D-Glucose 6-phosphate (R01600, EC 2.7.1.2). Catalysed by glucokinase: glk.
* alpha-D-Glucose <=> Dextrin. Dextrin + H2O <=> D-Glucose + Dextrin (R01791, EC 3.2.1.10). Catalysed by oligo-1,6-glucosidase: malL1 (FIU81_05140).
* CTP <=> CMP. CTP + H2O <=> CMP + Diphosphate (R00515, EC 3.6.1.9, 3.6.1.-). Catalysed by nucleoside triphosphate diphosphatase: mazG; nucleoside triphosphate pyrophosphatase: yhdE (FIU81_03345), yceF (FIU81_15860).
* CMP <=> Cytidine. CMP + H2O <=> Cytidine + Orthophosphate (R00511, EC 3.1.3.5). Catalysed by 5'/3'-nucleotidase: surE; 5'-nucleotidase / UDP-sugar diphosphatase: yfkN1.
* Cytidine <=> Uridine. Cytidine + H2O <=> Uridine + Ammonia (R01878, EC 3.5.4.5). Catalysed by cytidine deaminase: cdd (FIU81_01340).
* Uracil <=> Pseudouridine 5'-phosphate. Uracil + D-Ribose 5-phosphate <=> Pseudouridine 5'-phosphate + H2O (R01055, EC 4.2.1.70). Catalysed by pseudouridylate synthase: psuG (FIU81_07150).
* CDP <=> CMP. ATP + CMP <=> ADP + CDP (R00512, EC 2.7.4.25). Catalysed by CMP/dCMP kinase: cmk (FIU81_12315).
* dCTP <=> dUTP. dCTP + H2O <=> dUTP + Ammonia (R02325, EC 3.5.4.13). Catalysed by dCTP deaminase: FIU81_05890.
* dUDP <=> dUMP. ATP + dUMP <=> ADP + dUDP (R02098, EC 2.7.4.9). Catalysed by dTMP kinase: tmk.
* (S)-5-Amino-3-oxohexanoic acid <=> L-3-Aminobutyryl-CoA. (S)-5-Amino-3-oxohexanoic acid + Acetyl-CoA <=> L-3-Aminobutyryl-CoA + Acetoacetate (R10564, EC 2.3.1.247). Catalysed by 3-keto-5-aminohexanoate cleavage enzyme: kce2 (FIU81_13550).
* D-Lysine <=> 6-Amino-2-oxohexanoate. D-Lysine + 2-Oxo acid <=> 6-Amino-2-oxohexanoate + D-Amino acid (R02851, EC 2.6.1.21). Catalysed by D-alanine transaminase: dat.
* L-Serine <=> Dehydroalanine. L-Serine <=> Dehydroalanine + H2O (R00590, EC 4.3.1.17). Catalysed by L-serine dehydratase: sdaA.
* L-Serine <=> 5,10-Methylenetetrahydromethanopterin. L-Serine + 5,6,7,8-Tetrahydromethanopterin <=> 5,10-Methylenetetrahydromethanopterin + Glycine + H2O (R09099, EC 2.1.2.1). Catalysed by glycine hydroxymethyltransferase: glyA1.
* N-Acetyl-D-glucosamine <=> N-Acetyl-alpha-D-glucosamine 1-phosphate. N-Acetyl-D-glucosamine + ATP <=> N-Acetyl-alpha-D-glucosamine 1-phosphate + ADP (R08968, EC 2.7.1.162, 2.7.1.-). Catalysed by N-acetylmuramate 1-kinase: FIU81_15765.
* Chitobiose <=> N-Acetyl-D-glucosamine. Chitobiose + H2O <=> 2 N-Acetyl-D-glucosamine (R00022, EC 3.2.1.52). Catalysed by beta-N-acetylhexosaminidase: nagZ (FIU81_05820).

The pathway described above: Metabolic pathways - Palleronia sp. THAF1
KEGG pathway maru01100
